KBase model GCF_000194135.1: Vitamin B6 metabolism
Organism: Hippea maritima DSM 10411
5 reactions and 4 genes.
The model file names no subsystems; reactions are grouped by the subsystem or pathway that their identifiers have in BiGG, VMH, KEGG or MetaCyc, so a group may be only a fragment of its pathway.

1. pyridoxine 5'-phosphate synthase, EC 2.6.99.2
   1-deoxy-D-xylulose5-phosphate + 3-Amino-2-oxopropyl phosphate -> 2 H2O + Phosphate + H+ + Pyridoxine phosphate  (cytosol)
   Genes: HIPMA_RS03010
   KEGG R05838

2. D-erythrose 4-phosphate:NAD+ oxidoreductase, EC 1.2.1.72
   H2O + NAD + D-Erythrose4-phosphate -> NADH + 2 H+ + 4-Phosphoerythronate  (cytosol)
   Genes: HIPMA_RS00790
   KEGG R01825

3. NAD-dependent threonine 4-phosphate dehydrogenase, EC 1.1.1.262
   NAD + 4-(Phosphonooxy)-threonine <-> NADH + H+ + 2-Amino-3-oxo-4-phosphonooxybutyrate  (cytosol)
   Genes: HIPMA_RS00175
   KEGG R05681

4. O-Phospho-4-hydroxy-L-threonine phospho-lyase (adding water), EC 4.2.3.1
   H2O + 4-(Phosphonooxy)-threonine -> Phosphate + 4-Hydroxy-L-threonine  (cytosol)
   Genes: HIPMA_RS05430
   KEGG R05086

5. Pyridoxal 5-phosphate synthase
   L-Glutamine + Glyceraldehyde3-phosphate + D-Ribulose5-phosphate -> 3 H2O + Phosphate + Pyridoxal phosphate + L-Glutamate + H+  (cytosol)

Genes: HIPMA_RS03010, HIPMA_RS00790, HIPMA_RS00175, HIPMA_RS05430